One subsystem of Path2Models BMID000000141911, a genome-scale metabolic model of Acidianus hospitalis (strain W1): 12 reactions and 14 genes.
The model assigns no subsystems; reactions are grouped by the KEGG pathway of their KEGG reaction, so a group may be only a fragment of its pathway. Arrows are two-way because the pipeline did not curate directions.

- H(+) + CDP + flavin mononucleotide <=> riboflavin + CTP(3-) in the intracellular. CTP:riboflavin 5'-phosphotransferase (EC 2.7.1.161), encoded by AHOS_RS07260 or MetaCyc_GHY6_1453_MONOMER.
- H(+) + riboflavin + 5-amino-6-(D-ribitylamino)uracil <=> H(+) + 2 6,7-dimethyl-8-(1-D-ribityl)lumazine in the intracellular. 6,7-Dimethyl-8-(1-D-ribityl)lumazine:6,7-dimethyl-8-(1-D-ribityl)lumazine 2,3-butanediyltransferase (EC 2.5.1.9), encoded by ribC or MetaCyc_GHY6_740_MONOMER.
- H(+) + 6,7-dimethyl-8-(1-D-ribityl)lumazine + 2 H2O + phosphate <=> H(+) + 1-deoxy-L-glycero-tetrulose 4-phosphate + 5-amino-6-(D-ribitylamino)uracil in the intracellular. 5-amino-6-(D-ribitylamino)uracil butanedionetransferase (EC 2.5.1.78, 2.5.1.9), encoded by ribH or MetaCyc_GHY6_741_MONOMER.
- 5-amino-6-(D-ribitylamino)uracil + phosphate <=> 5-amino-6-(5-phospho-D-ribitylamino)uracil + H2O in the intracellular. R07280 (EC 3.1.3.-), no gene assigned.
- H(+) + 1-deoxy-L-glycero-tetrulose 4-phosphate + formate <=> D-ribulose 5-phosphate(2-) in the intracellular. D-ribulose 5-phosphate formate-lyase (L-3,4-dihydroxybutan-2-one 4-phosphate-forming) (EC 4.1.99.12), encoded by AHOS_RS03695 or MetaCyc_GHY6_739_MONOMER.
- H(+) + flavin mononucleotide + ADP <=> riboflavin + ATP in the intracellular. ATP:riboflavin 5'-phosphotransferase (EC 2.7.1.26), encoded by AHOS_RS07260.
- 5,6-dimethylbenzimidazole + H2O + D-erythrose 4-phosphate(2-) <=> FMNH2 + dioxygen in the intracellular. R09083 (EC 1.14.99.40), encoded by bluB.
- 3 H2O + GTP <=> 2 H(+) + 2-amino-5-formylamino-6-(1-D-ribosylamino)pyrimidin-4(3H)-one 5'-phosphate + 2 phosphate in the intracellular. GTP 8,9-hydrolase (phosphate-forming) (EC 3.5.4.29), encoded by AHOS_RS03710 or MetaCyc_GHY6_742_MONOMER.
- H2O + 2-amino-5-formylamino-6-(1-D-ribosylamino)pyrimidin-4(3H)-one 5'-phosphate <=> H(+) + formate + 2,5-diamino-4-hydroxy-6-(5-phosphonatoribosylamino)pyrimidine(3-) in the intracellular. 2-amino-5-formylamino-6-(5-phospho-D-ribosylamino)pyrimidin-4(3H)-one amidohydrolase (EC 3.5.1.102), no gene assigned.
- H(+) + NADH(2-) + 2,5-diamino-4-hydroxy-6-(5-phosphonatoribosylamino)pyrimidine(3-) <=> 2,5-diamino-6-(1-D-ribitylamino)pyrimidin-4(3H)-one 5'-phosphate + NAD(+) in the intracellular. 2,5-diamino-6-(5-phospho-D-ribitylamino)pyrimidin-4(3H)-one:NAD+ 1'-oxidoreductase (EC 1.1.1.302), encoded by AHOS_RS03895.
- H(+) + NADPH + 2,5-diamino-4-hydroxy-6-(5-phosphonatoribosylamino)pyrimidine(3-) <=> 2,5-diamino-6-(1-D-ribitylamino)pyrimidin-4(3H)-one 5'-phosphate + NADP(+) in the intracellular. 2,5-diamino-6-(5-phospho-D-ribitylamino)pyrimidin-4(3H)-one:NADP+ 1'-oxidoreductase (EC 1.1.1.302), encoded by AHOS_RS03895.
- H(+) + ATP + flavin mononucleotide <=> diphosphate(3-) + FAD in the intracellular. ATP:FMN adenylyltransferase (EC 2.7.7.2), encoded by AHOS_RS07255 or MetaCyc_GHY6_1452_MONOMER.

Genes: AHOS_RS03695, MetaCyc_GHY6_739_MONOMER, ribH, MetaCyc_GHY6_741_MONOMER, ribC, MetaCyc_GHY6_740_MONOMER, AHOS_RS07260, MetaCyc_GHY6_1453_MONOMER, AHOS_RS03895, bluB, AHOS_RS03710, MetaCyc_GHY6_742_MONOMER, AHOS_RS07255, MetaCyc_GHY6_1452_MONOMER

Subsystem: Riboflavin metabolism